A KEGG organism pathway
Organism: Chlamydia trachomatis RC-J(s)/122 (Prokaryotes > Bacteria > Chlamydiota > Chlamydia)
Derived from the reference map by orthology, which does not show that the pathway is active here.
Only part of this genome's gene assignments is listed here.

## Genes
- CTRC122_03840: type III secretion system ATPase [K02412; EC 7.4.2.8]

This pathway is Flagellar assembly - Chlamydia trachomatis RC-J(s)/122.
KEGG pathway ctjs02040
Class: Cellular Processes > Cell motility
